EMBL GEMs Bacillus infantis NRRL B 14911: genome-scale metabolic model of Bacillus infantis NRRL B 14911
Built automatically with CarveMe from the RefSeq genome (Machado et al. 2018, PMID 30192979).

The model has 1658 reactions, 1165 metabolites and 937 genes. Metabolites by compartment: cytosol 783, extracellular space 202, periplasm 180.
The model file names no subsystems; reactions are grouped by the subsystem or pathway that their identifiers have in BiGG, VMH, KEGG or MetaCyc, so a group may be only a fragment of its pathway.

Subsystems (reactions, genes):
- Exchange and demand reactions: 205, 0
- Transport, Inner Membrane: 122, 61
- Cofactor and Prosthetic Group Biosynthesis: 106, 108
- Cell Envelope Biosynthesis: 104, 49
- Transport: 103, 127
- Nucleotide Salvage Pathway: 100, 63
- Alternate Carbon Metabolism: 91, 92
- Transport, Outer Membrane Porin: 88, 2
- Glycerophospholipid metabolism: 87, 12
- Membrane Lipid Metabolism: 49, 22
- Transport, extracellular: 38, 34
- Amino acids and related molecules: 28, 25
- Inorganic Ion Transport and Metabolism: 28, 10
- Arginine and proline metabolism: 27, 31
- Tyrosine, Tryptophan, and Phenylalanine Metabolism: 22, 22
- Reactions with no subsystem: 20, 19
- Valine, leucine, and isoleucine metabolism: 19, 15
- Glycolysis / Gluconeogenesis: 19, 28
- Methionine Metabolism: 18, 13
- Transport, Outer Membrane: 17, 2
- Purine and Pyrimidine Biosynthesis: 17, 21
- Carbohydrates and related molecules: 15, 14
- Threonine and Lysine Metabolism: 14, 20
- Nucleotides and nucleic acids: 13, 8
- Cysteine Metabolism: 13, 18
- Murein Recycling: 13, 10
- Citric Acid Cycle: 12, 19
- Oxidative Phosphorylation: 12, 21
- Murein Biosynthesis: 11, 5
- PHAs Metabolism: 10, 2
- Folate Metabolism: 10, 10
- Alanine and Aspartate Metabolism: 10, 13
- Histidine metabolism: 10, 13
- Pentose phosphate pathway: 10, 13
- Glycine and Serine Metabolism: 8, 11
- 4 hydroxyphenylacetate catabolism: 7, 3
- Pyruvate metabolism: 7, 7
- Valine, leucine and isoleucine degradation: 7, 9
- Anaplerotic Reactions: 7, 8
- Aromatic Compounds Degradation, B Ketoadipate pathway: 6, 1
- Lipids: 6, 7
- Amino Acid Metabolism: 6, 4
- Purine metabolism: 5, 5
- Nucleotide Metabolism: 4, 4
- Coenzymes and prosthetic groups: 4, 3
- TCA cycle: 4, 7
- Methylglyoxal Metabolism: 4, 8
- Starch and sucrose metabolism: 4, 4
- Membrane bioenergetics: 4, 9
- Pyrimidine metabolism: 4, 4
- Galactose metabolism: 4, 2
- Nitrogen metabolism: 4, 2
- Lipopolysaccharide Biosynthesis / Recycling: 4, 0
- Fatty Acid Degradation: 3, 8
- Glycerolipid metabolism: 3, 5
- Butanoate metabolism: 3, 4
- Aromatic Compound degradation: 3, 2
- Fatty acid activation: 3, 4
- Phosphate and sulfur: 3, 1
- Glutamate metabolism: 3, 3
- Glyoxylate and dicarboxylate metabolism: 3, 4
- Glyoxylate Metabolism: 3, 2
- NAD Metabolism: 3, 4
- Glycolysis: 2, 2
- Tyrosine metabolism: 2, 1
- Vitamins and Cofactor Biosynthesis: 2, 2
- Propanoate metabolism: 2, 3
- Nucleotides: 2, 2
- Tryptophan metabolism: 2, 3
- cyanophycin metabolism: 2, 2
- Folate biosynthesis: 2, 2
- Riboflavin metabolism: 2, 2
- Central Metabolism: 2, 5
- Biomass and maintenance functions: 2, 3
- Glycine, serine, alanine, and threonine metabolism: 2, 2
- Ubiquinone and other terpenoid-quinone biosynthesis: 1, 1
- Benzoate degradation: 1, 2
- Vitamins & Cofactor Biosynthesis: 1, 2
- Alternate Carbon, Butanediol Metabolism: 1, 3
- Pyruvate Met: 1, 1
- Purine metabolism (De novo): 1, 2
- Stickland Reaction: 1, 1
- Redox Metabolism: 1, 2
- Phenylalanine, tyrosine and tryptophan biosynthesis: 1, 2
- beta-Alanine metabolism: 1, 0
- Sulfur metabolism: 1, 1
- ATP-driven transport: 1, 3
- Cellulose Metabolism: 1, 0
- Alternate Carbon and Nitrogen source, Amines and Polyamines Metabolism: 1, 1
- Other Amino Acid Metabolism: 1, 1
- Secondary transporters: 1, 1
- Pyrimidine catabolism: 1, 1
- Fatty Acid Metabolism: 1, 0
- Fructose and mannose metabolism: 1, 1
- Methane metabolism: 1, 4
- Energy Metabolism: 1, 0
- Photosynthesis: 1, 0
- Respiratory chain: 1, 0
- Glycine, serine and threonine metabolism: 1, 2
- One carbon pool by folate: 1, 2
- Glutathione metabolism: 1, 1
- Channel-type facilitator: 1, 5
- Laminarine Metabolism: 1, 1
- Inositol phosphate metabolism: 1, 0
- 1 2 Propanediol Catabolism: 1, 1
- Inositol Metabolism: 1, 1
- Nicotinate and nicotinamide metabolism: 1, 1
- Other: 1, 0
- Respiration: 1, 1
- Putative Transporters: 1, 1
- Starch metabolism: 1, 1
- Pyridoxine Metabolism: 1, 0
- Raffinose Metabolism: 1, 1
- Alanine, aspartate and glutamate metabolism: 1, 1
- SUCC transport: 1, 1
- Sulfur Cysteine and methionine metabolism: 1, 0
- Lipopolysaccharide biosynthesis: 1, 1
- Cofactor and Prosthetic Group Metabolism: 1, 5
- Aminosugar metabolism: 1, 1

Biomass reaction Biomass reaction: 0.000215957 10-Formyltetrahydrofolate + 0.497466 L-Alanine + 0.000215957 S-Adenosyl-L-methionine + 0.286451 L-Arginine + 0.233442 L-Asparagine + 0.233442 L-Aspartate + 52.4155 ATP + 0.00504062 Calcium + 0.00504062 Chloride + 0.000557809 Coenzyme A + 9.68419e-05 Co2+ + 0.129292 CTP + 0.000686609 Cu2+ + 0.0886878 L-Cysteine + 0.0253397 DATP + 0.0261638 DCTP + 0.0261638 DGTP + 0.0253397 DTTP + 0.000215957 Flavin adenine dinucleotide oxidized + 0.00650293 Fe2+ + 0.00756142 Fe3+ + 0.254849 L-Glutamine + 0.254849 L-Glutamate + 0.59329 Glycine + 0.208303 GTP + 47.0666 H2O + 0.0917461 L-Histidine + 0.281354 L-Isoleucine + 0.189029 Potassium + 0.436303 L-Leucine + 0.332324 L-Lysine + 0.148832 L-Methionine + 0.00840103 Magnesium + 0.000215957 5,10-Methylenetetrahydrofolate + 0.000669178 Mn2+ + 9.68419e-05 Menaquinol 8 + 0.00177318 Nicotinamide adenine dinucleotide + 0.000432883 Nicotinamide adenine dinucleotide phosphate + 0.179414 L-Phenylalanine + 0.214074 L-Proline + 0.000215957 Pyridoxal 5'-phosphate + 0.000215957 Riboflavin + 0.208977 L-Serine + 0.004201 Sulfate + 0.000215957 5,6,7,8-Tetrahydrofolate + 0.000215957 Thiamine diphosphate + 0.245675 L-Threonine + 0.0550478 L-Tryptophan + 0.133541 L-Tyrosine + 0.0968419 Undecaprenyl-diphospho-N-acetylmuramoyl-(N-acetylglucosamine)-L-ala-D-glu-meso-2,6-diaminopimeloyl-D-ala-D-ala + 0.139553 UTP + 0.409798 L-Valine + 0.000330231 Zinc => 52.2462 ADP + 52.2462 H+ + 52.242 Phosphate + 0.749462 Diphosphate